Geraniol degradation in Lactobacillus taiwanensis
Subsystem of Lactobacillus taiwanensis strain 609r (Tjmoutinho/Lactobacillus), a genome-scale metabolic model of Lactobacillus taiwanensis. It holds 3 reactions and 1 gene.
The model file names no subsystems; reactions are grouped by the subsystem or pathway that their identifiers have in BiGG, VMH, KEGG or MetaCyc, so a group may be only a fragment of its pathway.

1. rxn07875 (rxn07875_c), EC 1.2.1.-, 1.2.1.86
   H2O + NAD + Geranial <-> NADH + 2 H+ + Geranic acid  (cytosol)
   Genes: 508451_._4_._peg_._1289

2. rxn07876 (rxn07876_c), EC 1.2.1.-
   H2O + NAD + (R)-(+)-Citronellal <-> NADH + 2 H+ + Citronellate  (cytosol)
   Genes: 508451_._4_._peg_._1289

3. rxn07885 (rxn07885_c), EC 1.2.1.-
   H2O + NAD + (S)-(-)-Citronellal <-> NADH + 2 H+ + Citronellate  (cytosol)
   Genes: 508451_._4_._peg_._1289